One subsystem of Lactobacillus plantarum strain RI-123 (Tjmoutinho/Lactobacillus), a genome-scale metabolic model of Lactiplantibacillus plantarum: 7 reactions and 5 genes.
The model file names no subsystems; reactions are grouped by the subsystem or pathway that their identifiers have in BiGG, VMH, KEGG or MetaCyc, so a group may be only a fragment of its pathway.

1. UDP-N-acetylmuramoyl-L-alanyl-D-glutamate:L-lysine gamma-ligase (ADP-forming), EC 6.3.2.7
   ATP + L-Lysine + UDP-N-acetylmuramoyl-L-alanyl-D-glutamate <=> ADP + Phosphate + H+ + UDP-N-acetylmuramoyl-L-alanyl-D-glutamyl-L-lysine  (cytosol)
   Genes: 1590_._368_._peg_._292

2. Undecaprenyl-diphosphate phosphohydrolase, EC 3.6.1.27
   H2O + Bactoprenyl diphosphate => Phosphate + 2 H+ + Undecaprenylphosphate  (cytosol)
   Genes: 1590_._368_._peg_._1898

3. UDPMurAc(oyl-L-Ala-D-gamma-Glu-L-Lys-D-Ala-D-Ala):undecaprenyl-phosphate phospho-N-acetylmuramoyl-pentapeptide-transferase, EC 2.7.8.13
   Undecaprenylphosphate + UDPMurAc(oyl-L-Ala-D-gamma-Glu-L-Lys-D-Ala-D-Ala) <=> UMP + MurAc(oyl-L-Ala-D-gamma-Glu-L-Lys-D-Ala-D-Ala)-diphospho- undecaprenol  (cytosol)
   Genes: 1590_._368_._peg_._2749

4. UDP-N-acetylmuramoyl-L-alanyl-gamma-D-glutamyl-meso-2,6-diaminopimeloyl-D-alanyl-D-alanine:undecaprenyl-phosphate phospho-N-acetylmuramoyl-pentapeptide-transferase, EC 2.7.8.13
   Undecaprenylphosphate + UDP-N-acetylmuramoyl-L-alanyl-D-glutamyl-6-carboxy-L-lysyl-D-alanyl- D-alanine <=> UMP + Undecaprenyl-diphospho-N-acetylmuramoyl-L-alanyl-D-glutamyl-meso-2-6-diaminopimeloyl-D-alanyl-D-alanine  (cytosol)
   Genes: 1590_._368_._peg_._2749

5. UDP-N-acetyl-D-glucosamine:undecaprenyl-diphospho-N-acetylmuramoyl-L-alanyl-gamma-D-glutamyl-meso-2,6-diaminopimeloyl-D-alanyl-D-alanine 4-beta-N-acetylglucosaminlytransferase, EC 2.4.1.227
   UDP-N-acetylglucosamine + Undecaprenyl-diphospho-N-acetylmuramoyl-L-alanyl-D-glutamyl-meso-2-6-diaminopimeloyl-D-alanyl-D-alanine <=> UDP + Undecaprenyl-diphospho-N-acetylmuramoyl--N-acetylglucosamine-L-ala-D-glu-meso-2-6-diaminopimeloyl-D-ala-D-ala  (cytosol)
   Genes: 1590_._368_._peg_._2747

6. UDP-N-acetyl-D-glucosamine:N-acetyl-alpha-D-muramyl(oyl-L-Ala-gamma-D-Glu-L-Lys-D-Ala-D-Ala)-diphosphoundecaprenol 4-beta-N-acetylglucosaminlytransferase, EC 2.4.1.227
   UDP-N-acetylglucosamine + MurAc(oyl-L-Ala-D-gamma-Glu-L-Lys-D-Ala-D-Ala)-diphospho- undecaprenol <=> UDP + Undecaprenyl-diphospho-N-acetylmuramoyl-(N-acetylglucosamine)-L-alanyl-gamma-D-glutamyl-L-lysyl-D-alanyl-D-alanine  (cytosol)
   Genes: 1590_._368_._peg_._2747

7. Undecaprenyl-diphospho-N-acetylmuramoyl-(N-acetylglucosamine)-L-alanyl-gamma-D-glutamyl-L-lysyl-D-alanyl-D-alanine:ammonia ligase (ADP-forming), EC 6.3.5.-
   ATP + NH3 + Undecaprenyl-diphospho-N-acetylmuramoyl-(N-acetylglucosamine)-L-alanyl-gamma-D-glutamyl-L-lysyl-D-alanyl-D-alanine => ADP + Phosphate + H+ + Undecaprenyl-diphospho-N-acetylmuramoyl-(N-acetylglucosamine)-L-alanyl-D-isoglutaminyl-L-lysyl-D-alanyl-D-alanine  (cytosol)
   Genes: 1590_._368_._peg_._302

Subsystem: Peptidoglycan biosynthesis